AGORA2 Escherichia coli 99 0816: Glutamate metabolism
Organism: Escherichia coli 99 0816
12 reactions and 26 genes.

reaction | equation | compartment | EC | gene rule | PMID
D-Glutamate hydro-lyase (cyclizing) | D-Glutamate ⇌ 5-Oxo-D-proline + H2O | cytosol | - | BC70_RS08775 | -
glutamate racemase | D-Glutamate ⇌ L-glutamate | cytosol | 5.1.1.3 | 1005430.3.3911.peg | -
4-aminobutyrate transaminase | 4-Aminobutanoate + 2-Oxoglutarate ⇌ L-glutamate + Succinic semialdehyde | cytosol | 2.6.1.19 | BC70_RS08580 or BC70_RS15935 | -
L-Alanine Transaminase | 2-Oxoglutarate + L-alanine ⇌ L-glutamate + Pyruvate | cytosol | 2.6.1.2 | 1005430.3.2926.peg | -
ATP:L-glutamate 1-phosphotransferase | ATP + L-glutamate + H+ ⇌ ADP + L-Glutamyl 1-phosphate | cytosol | - | WP_001301560.1 or BC70_RS01155 | -
Glutamine Synthetase | ATP + L-glutamate + Ammonium → ADP + L-glutamine + H+ + phosphate | cytosol | 6.3.1.2 | 1005430.3.4613_18.peg | -
glutaminase | L-glutamine + H2O → L-glutamate + Ammonium | cytosol | 1.4.1.13, 1.4.7.1, 3.5.1.2, 3.5.1.38, 4.3.3.6, 6.3.4.2, 6.3.5.2, 6.3.5.4, 6.3.5.5 | 1005430.3.1899.peg or 1005430.3.580.peg | -
Glutamate Decarboxylase | L-glutamate + H+ → 4-Aminobutanoate + CO2 | cytosol | 4.1.1.15 | (BC70_RS15255 or WP_000372239.1 or WP_001398393.1_A or WP_000358929.1 or BC70_RS23705 or BC70_RS15250 or WP_001398393.1_B or BC70_RS04750) or (WP_000978640.1 or WP_001295380.1) | -
L-Glutamate:NADP+ oxidoreductase (transaminating) | 2 L-glutamate + NADP+ ⇌ 2-Oxoglutarate + L-glutamine + H+ + NADPH | cytosol | 1.4.1.13 | BC70_RS06145 and (BC70_RS08720 or BC70_RS06140) | -
glutamate synthase (NADH2) | 2-Oxoglutarate + L-glutamine + H+ + NADH → 2 L-glutamate + NAD+ | cytosol | 1.4.1.13 | 1005430.3.3854_1.peg or 1005430.3.3855_2.peg | -
1-pyrroline-5-carboxylate dehydrogenase | 1-Pyrroline-5-carboxylate + 2 H2O + NAD+ → L-glutamate + H+ + NADH | cytosol | 1.5.1.12 | BC70_RS18650 | -
1-pyrroline-5-carboxylate dehydrogenase | L-Glutamate 5-semialdehyde + H2O + NAD+ → L-glutamate + 2 H+ + NADH | cytosol | 1.5.1.12 | BC70_RS18650 | -

Genes: BC70_RS08580, BC70_RS15935, 1005430.3.2926.peg, WP_001301560.1, BC70_RS01155, 1005430.3.4613_18.peg, BC70_RS15255, WP_000372239.1, WP_001398393.1_A, WP_000358929.1, BC70_RS23705, BC70_RS15250, WP_001398393.1_B, BC70_RS04750, WP_000978640.1, WP_001295380.1, BC70_RS08775, 1005430.3.1899.peg, 1005430.3.580.peg, BC70_RS06145, BC70_RS08720, BC70_RS06140, 1005430.3.3911.peg, 1005430.3.3854_1.peg, 1005430.3.3855_2.peg, BC70_RS18650